One subsystem of AGORA2 Streptococcus pneumoniae EU NP01, a genome-scale metabolic model of Streptococcus pneumoniae EU NP01, version 2.01: 8 reactions and 8 genes.

- L-Aspartate 4-semialdehyde + Pyruvate <=> 4-hydroxy-tetrahydrodipicolinate + Water + proton in the cytosol. 4-hydroxy-tetrahydrodipicolinate synthase, encoded by 760877.3.1013.peg or 760877.3.1839.peg.
- 4-hydroxy-tetrahydrodipicolinate + proton + Nicotinamide adenine dinucleotide - reduced <=> Water + Nicotinamide adenine dinucleotide + 2,3,4,5-Tetrahydrodipicolinate in the cytosol. 4-hydroxy-tetrahydrodipicolinate reductase, encoded by 760877.3.1532.peg.
- L-glutamate + Water + proton + 2,3,4,5-Tetrahydrodipicolinate => LL-2,6-Diaminoheptanedioate + 2-Oxoglutarate in the cytosol. L,L-diaminopimelate aminotransferase (irreversible), encoded by 760877.3.2161.peg.
- 2-Oxoglutarate + N6-Acetyl-LL-2,6-diaminoheptanedioate <=> N Acetyl L 2 amino 6 oxopimelate + L-glutamate in the cytosol. Acetyl-L,L-diaminopimelate aminotransferase (EC 2.6.1.-), encoded by 760877.3.2160.peg.
- Water + proton + 2,3,4,5-Tetrahydrodipicolinate => L-2-Amino-6-oxopimelate in the cytosol. 2,3,4,5-Tetrahydrodipicolinate conversion to L-2-Amino-6-oxopimelate (spontaneous), no gene assigned.
- Water + N6-Acetyl-LL-2,6-diaminoheptanedioate => LL-2,6-Diaminoheptanedioate + Acetate in the cytosol. N-acetyl-L,L-diaminopimelate deacetylase irreversible, encoded by SPAR136_RS14180.
- meso-2,6-Diaminoheptanedioate + proton => Carbon dioxide + L-lysine in the cytosol. diaminopimelate decarboxylase (EC 4.1.1.20), encoded by SPAR136_RS13265.
- proton + L-lysine => 1,5-Diaminopentane + Carbon dioxide in the cytosol. lysine decarboxylase (EC 4.1.1.18), encoded by SPAR136_RS07990.

Genes: 760877.3.2161.peg, 760877.3.1532.peg, 760877.3.1013.peg, 760877.3.1839.peg, 760877.3.2160.peg, SPAR136_RS14180, SPAR136_RS13265, SPAR136_RS07990

Subsystem: Lysine metabolism